KBase model GCF_000008505.1: Inositol phosphate metabolism
Organism: [Bacillus thuringiensis] serovar konkukian str. 97-27
6 reactions and 5 genes.
The model file names no subsystems; reactions are grouped by the subsystem or pathway that their identifiers have in BiGG, VMH, KEGG or MetaCyc, so a group may be only a fragment of its pathway.

- H2O + Inositol 1-phosphate -> Phosphate + L-Inositol in the cytosol. 1D-myo-Inositol 1-phosphate phosphohydrolase (EC 3.1.3.25), encoded by BT9727_3703.
- DKHP <-> Glycerone-phosphate + 3-Oxopropanoate in the cytosol. 2-Deoxy-5-keto-D-gluconic acid 6-phosphate Dihydroxyacetone phosphate-lyase (EC 4.1.2.29), encoded by BT9727_2300.
- H2O + Inositol 4-phosphate -> Phosphate + L-Inositol in the cytosol. 1D-myo-Inositol 4-phosphate phosphohydrolase (EC 3.1.3.25), encoded by BT9727_3703.
- 2-Inosose -> H2O + DKDI in the cytosol. 2,4,6/3,5-Pentahydroxycyclohexanone hydro-lyase (EC 4.2.1.44), encoded by BT9727_2299.
- H2O + DKDI -> H+ + 5-Deoxy glucuronic acid in the cytosol. 3D-(3,5/4)-Trihydroxycyclohexane-1,2-dione acylhydrolase (decyclizing) (EC 3.7.1.-, 3.7.1.22), encoded by BT9727_2298.
- 5-Deoxy glucuronic acid <-> DKH in the cytosol. 5-Deoxy-glucuranate isomerase (EC 5.3.1.-), encoded by BT9727_2301.